One subsystem of AGORA 1.03 Helicobacter pylori 26695, a genome-scale metabolic model of Helicobacter pylori 26695: 11 reactions and 2 genes.

1. adenylsuccinate lyase, EC 4.3.2.2
   N6-(1,2-Dicarboxyethyl)-AMP <=> AMP + Fumarate  (cytosol)
   Genes: 85962.8.peg.1162

2. adenylosuccinate lyase, EC 4.3.2.2
   (S)-2-[5-Amino-1-(5-phospho-D-ribosyl)imidazole-4-carboxamido]succinate <=> 5-Amino-1-(5-Phospho-D-ribosyl)imidazole-4-carboxamide + Fumarate  (cytosol)
   Genes: 85962.8.peg.1162

3. Phosphoribosylaminoimidazolecarboxamide Formyltransferase, EC 2.1.2.3
   10-Formyltetrahydrofolate + 5-Amino-1-(5-Phospho-D-ribosyl)imidazole-4-carboxamide <=> 5-Formamido-1-(5-phospho-D-ribosyl)imidazole-4-carboxamide + 5,6,7,8-Tetrahydrofolate  (cytosol)

4. IMP Cyclohydrolase, EC 2.1.2.3, 3.5.4.10
   H2O + IMP <=> 5-Formamido-1-(5-phospho-D-ribosyl)imidazole-4-carboxamide  (cytosol)

5. Glutamine Phosphoribosyldiphosphate Amidotransferase, EC 2.4.2.14
   L-glutamine + H2O + 5-Phospho-alpha-D-ribose 1-diphosphate => L-glutamate(1-) + Diphosphate + 5-Phospho-beta-D-ribosylamine  (cytosol)

6. phosphoribosylglycinamide synthetase
   ATP + Glycine + 5-Phospho-beta-D-ribosylamine => ADP + N1-(5-Phospho-D-ribosyl)glycinamide + H+ + phosphate  (cytosol)
   Genes: 85962.8.peg.

7. phosphoribosylglycinamide formyltransferase, irreversible
   10-Formyltetrahydrofolate + N1-(5-Phospho-D-ribosyl)glycinamide => N2-Formyl-N1-(5-phospho-D-ribosyl)glycinamide + H+ + 5,6,7,8-Tetrahydrofolate  (cytosol)

8. Phosphoribosylformylglycinamidine Synthase, EC 6.3.5.3
   ATP + N2-Formyl-N1-(5-phospho-D-ribosyl)glycinamide + L-glutamine + H2O => ADP + 2-(Formamido)-N1-(5-phospho-D-ribosyl)acetamidine + L-glutamate(1-) + H+ + phosphate  (cytosol)

9. phosphoribosylaminoimidazole synthase, EC 6.3.3.1
   ATP + 2-(Formamido)-N1-(5-phospho-D-ribosyl)acetamidine => ADP + 5-amino-1-(5-phospho-D-ribosyl)imidazole + 2 H+ + phosphate  (cytosol)

10. Phosphoribosylaminoimidazole carboxylase
   5-amino-1-(5-phospho-D-ribosyl)imidazole + ATP + Bicarbonate => 5-amino-1-(5-phospho-D-ribosyl)imidazole-4-carboxylate + ADP + H+ + phosphate  (cytosol)

11. phosphoribosylaminoimidazolesuccinocarboxamide synthase, EC 6.3.2.6
   5-amino-1-(5-phospho-D-ribosyl)imidazole-4-carboxylate + L-aspartate(1-) + ATP => (S)-2-[5-Amino-1-(5-phospho-D-ribosyl)imidazole-4-carboxamido]succinate + ADP + H+ + phosphate  (cytosol)

Genes: 85962.8.peg.1162, 85962.8.peg.

Subsystem: Purine synthesis